Pentose and glucuronate interconversions in an organism or community that the file does not name
Subsystem of TobliquusAS611_SEED_model (emilpaulitz/PCM), a genome-scale metabolic model of an organism or community that the file does not name. It holds 4 reactions and 7 genes.
The model file names no subsystems; reactions are grouped by the subsystem or pathway that their identifiers have in BiGG, VMH, KEGG or MetaCyc, so a group may be only a fragment of its pathway.

reaction | equation | compartment | EC | gene rule | PMID
rxn00213_c0: UTP:alpha-D-glucose-1-phosphate uridylyltransferase | UTP + Glucose-1-phosphate ⇌ PPi + UDP-glucose | cytosol_0 | 2.7.7.9 | WOXY01001338.1 | -
rxn00211_c0: UDP glucose NAD plus 6 oxidoreductase | H2O + 2 NAD + UDP-glucose ⇌ 2 NADH + 3 H+ + UDPglucuronate | cytosol_0 | 1.1.1.22 | KAF6264477.1 or KAF6259020.1 or EC184473.1 | -
rxn01005_c0: UTP:1-phospho-alpha-D-glucuronate uridylyltransferase | UTP + 1-Phospho-alpha-D-glucuronate ⇌ PPi + UDPglucuronate | cytosol_0 | 2.7.7.44 | WOXY01001703.1 or WOXY01001363.1 | -
rxn15209_c0: ATP:D-glucuronate 1-phosphotransferase | ATP + beta-D-Glucuronic acid → ADP + H+ + 1-Phospho-alpha-D-glucuronate | cytosol_0 | 2.7.1.43 | FNXT01000118.1 | -

Genes: KAF6264477.1, KAF6259020.1, EC184473.1, WOXY01001338.1, WOXY01001703.1, WOXY01001363.1, FNXT01000118.1